ecoli_k12 (kshitijtandon/fisabio-gapseq-workshop): ppGpp biosynthesis
Organism: an organism or community that the file does not name
16 reactions and 6 genes.

1. ATP:2'-deoxy-5-hydroxymethylcytidine-5'-diphosphate phosphotransferase (rxn00107_c0), EC 2.7.4.6
   ATP + 2'-Deoxy-5-hydroxymethylcytidine-5'-diphosphate <-> ADP + 2'-Deoxy-5-hydroxymethylcytidine-5'-triphosphate  (cytosol)
   Genes: NP_417013.1

2. ATP:UDP phosphotransferase (rxn00117_c0), EC 2.7.4.6
   ATP + UDP <-> ADP + UTP  (cytosol)
   Genes: NP_417013.1

3. ATP:GDP phosphotransferase (rxn00237_c0), EC 2.7.4.6
   ATP + GDP <-> ADP + GTP  (cytosol)
   Genes: NP_417013.1

4. ATP:nucleoside-diphosphate phosphotransferase (rxn00238_c0), EC 2.7.4.6
   ATP + NDP <-> ADP + NTP  (cytosol)
   Genes: NP_417013.1

5. ATP:GTP 3'-diphosphotransferase (rxn00303_c0), EC 2.7.6.5
   ATP + GTP -> 2 H+ + AMP + Guanosine 5'-triphosphate,3'-diphosphate  (cytosol)
   Genes: NP_417264.1 or NP_418107.1

6. Guanosine 3'-diphosphate 5'-triphosphate 5'-phosphohydrolase (rxn02449_c0), EC 3.6.1.40
   H2O + Guanosine 5'-triphosphate,3'-diphosphate -> Phosphate + H+ + Guanosine 3',5'-bis(diphosphate)  (cytosol)
   Genes: NP_416997.1 or NP_417224.1 or YP_026252.1

7. guanosine-3',5'-bis(diphosphate) 3'-diphosphohydrolase (rxn00242_c0), EC 3.1.7.2
   H2O + Guanosine 3',5'-bis(diphosphate) -> PPi + GDP  (cytosol)
   Genes: NP_417264.1 or NP_418107.1

8. ATP:CDP phosphotransferase (rxn00409_c0), EC 2.7.4.6
   ATP + CDP <-> ADP + CTP  (cytosol)
   Genes: NP_417013.1

9. ATP:IDP phosphotransferase (rxn00515_c0), EC 2.7.4.6
   ATP + IDP <-> ADP + ITP  (cytosol)
   Genes: NP_417013.1

10. ATP:dADP phosphotransferase (rxn00839_c0), EC 2.7.4.6
   ATP + dADP <-> ADP + dATP  (cytosol)
   Genes: NP_417013.1

11. ATP:dGDP phosphotransferase (rxn01353_c0), EC 2.7.4.6
   ATP + dGDP <-> ADP + dGTP  (cytosol)
   Genes: NP_417013.1

12. ATP:dTDP phosphotransferase (rxn01512_c0), EC 2.7.4.6
   ATP + dTDP <-> ADP + TTP  (cytosol)
   Genes: NP_417013.1

13. ATP:dCDP phosphotransferase (rxn01673_c0), EC 2.7.4.6
   ATP + dCDP <-> ADP + dCTP  (cytosol)
   Genes: NP_417013.1

14. ATP:dUDP phosphotransferase (rxn01678_c0), EC 2.7.4.6
   ATP + dUDP <-> ADP + dUTP  (cytosol)
   Genes: NP_417013.1

15. ATP:dIDP phosphotransferase (rxn02517_c0), EC 2.7.4.6
   ATP + dIDP <-> ADP + dITP  (cytosol)
   Genes: NP_417013.1

16. GDP diphosphokinase (rxn08598_c0), EC 2.7.6.5
   ATP + GDP -> 2 H+ + AMP + Guanosine 3',5'-bis(diphosphate)  (cytosol)
   Genes: NP_417264.1 or NP_418107.1

Genes: NP_417013.1, NP_417264.1, NP_418107.1, NP_416997.1, NP_417224.1, YP_026252.1